One subsystem of ModelinRefCondition_dgdg183_9_12_15_c (bgoli/cbmpy-dev), a genome-scale metabolic model of an organism or community that the file does not name: 7 reactions.
The model file names no subsystems; reactions are grouped by the subsystem or pathway that their identifiers have in BiGG, VMH, KEGG or MetaCyc, so a group may be only a fragment of its pathway.

- NADP+ + Isocitrate → CO2 + NADPH + 2-Oxoglutarate in the cytosol. isocitrate dehydrogenase (NADP), no gene assigned.
- 2-Oxoglutarate + H+ → CO2 + Succinic semialdehyde in the cytosol. 2 oxoglutarate decarboxylase (EC 4.1.1.71), no gene assigned.
- Succinate [cytosol] + FAD [cytosol] ⇌ FADH2 [extracellular space] + Fumarate [cytosol]. Succinate dehydrogenase (EC 1.3.5.1), no gene assigned.
- H2O + Fumarate ⇌ L-Malate in the cytosol. fumarase (EC 4.2.1.2), no gene assigned.
- NAD+ + L-Malate ⇌ H+ + NADH + Oxaloacetate in the cytosol. malate dehydrogenase (EC 1.1.1.299, 1.1.1.37), no gene assigned.
- H2O + Acetyl-CoA + Oxaloacetate → H+ + CoA + Citrate in the cytosol. citrate synthase (EC 2.3.3.1, 2.3.3.16, 2.3.3.3), no gene assigned.
- ATP + CoA + Succinate ⇌ ADP + Phosphate + Succinyl-CoA in the cytosol. succinyl-CoA synthetase (ADP-forming) (EC 6.2.1.5), no gene assigned.

Subsystem: Citric Acid Cycle